One subsystem of AGORA2 Pseudomonas aeruginosa E2, a genome-scale metabolic model of Pseudomonas aeruginosa E2, version 2.01: 21 reactions and 37 genes.
Reactions are grouped by the subsystem they have in other AGORA2 strains.

1. L-Arogenate hydro-lyase, EC 4.2.1.51
   L-Arogenate + H+ -> CO2 + H2O + L-phenylalanine  (cytoplasm)
   Genes: 1163395.3.1457_13_12.peg

2. L-Phenylalanine,tetrahydrobiopterin:oxygen oxidoreductase, EC 1.14.16.1
   O2 + L-phenylalanine + 5,6,7,8-tetrahydrobiopterin -> 6,7-dihydrobiopterin + H2O + L-tyrosine  (cytoplasm)
   Genes: WP_003105977.1 or P998_RS23915

3. Phenylalanine Transaminase, EC 2.6.1.1, 2.6.1.42, 2.6.1.5, 2.6.1.57, 2.6.1.58, 2.6.1.9
   2-Oxoglutarate + L-phenylalanine <-> L-glutamate + keto-phenylpyruvate  (cytoplasm)
   Genes: 1163395.3.1794_16.peg or 1163395.3.2463_19.peg or 1163395.3.2878_21.peg or 1163395.3.3056_21.peg or 1163395.3.4617_20.peg or 1163395.3.5687_21.peg or 1163395.3.772_21.peg

4. Phenylpyruvate:Oxygen Oxidoreductase (Hydroxylating, Decarboxylating), EC 1.13.11.27
   O2 + keto-phenylpyruvate -> 2-Hydroxyphenylacetate + CO2  (cytoplasm)
   Genes: WP_003106569.1 or P998_RS30585 or WP_003145049.1 or P998_RS23950 or WP_003145049.1 or P998_RS30585 or WP_003106569.1 or P998_RS23950

5. L-Phenylalanine, Tetrahydrobiopterin:Oxygen Oxidoreductase (4-Hydroxylating)
   O2 + L-phenylalanine + 5,6,7,8-tetrahydrobiopterin -> 4a-hydroxytetrahydrobiopterin + L-tyrosine  (cytoplasm)
   Genes: P998_RS23915 or WP_003105977.1

6. L-Phenylalanine Carboxy-Lyase, EC 4.1.1.28, 4.1.1.53
   H+ + L-phenylalanine -> CO2 + 2-phenylethanamine  (cytoplasm)
   Genes: P998_RS09595 or WP_003143217.1

7. L-Phenylalanine ammonia-lyase
   L-phenylalanine <-> trans-Cinnamate + Ammonium  (cytoplasm)
   Genes: P998_RS27095 or P998_RS27070 or WP_003114461.1

8. 3-deoxy-D-arabino-heptulosonate 7-phosphate synthetase, EC 4.1.2.15
   D-Erythrose 4-phosphate + H2O + Phosphoenolpyruvate -> 2-Dehydro-3-deoxy-D-arabino-heptonate 7-phosphate + phosphate  (cytoplasm)
   Genes: P998_RS13750 and (P998_RS19615 or P998_RS13245) and unknown gene

9. 3-dehydroquinate synthase, EC 4.2.3.4
   2-Dehydro-3-deoxy-D-arabino-heptonate 7-phosphate -> 3-Dehydroquinate + phosphate  (cytoplasm)
   Genes: WP_003146400.1 or P998_RS26800

10. 3-dehydroquinate dehydratase, irreversible, EC 4.2.1.10
   3-Dehydroquinate -> 3-Dehydroshikimate + H2O  (cytoplasm)
   Genes: P998_RS25835 or P998_RS30570

11. shikimate dehydrogenase, EC 1.1.1.25
   3-Dehydroshikimate + H+ + NADPH <-> NADP+ + Shikimate  (cytoplasm)
   Genes: P998_RS31650 or P998_RS30575 or WP_003111201.1 or WP_003145047.1

12. shikimate kinase, EC 2.7.1.71
   ATP + Shikimate -> ADP + H+ + Shikimate 5-phosphate  (cytoplasm)
   Genes: 1163395.3.5247_1.peg

13. 3-phosphoshikimate 1-carboxyvinyltransferase, EC 2.5.1.19
   Phosphoenolpyruvate + Shikimate 5-phosphate <-> 5-O-(1-Carboxyvinyl)-3-phosphoshikimate + phosphate  (cytoplasm)
   Genes: 1163395.3.1782_23.peg

14. chorismate synthase, EC 4.2.3.5
   5-O-(1-Carboxyvinyl)-3-phosphoshikimate -> chorismate + phosphate  (cytoplasm)
   Genes: 1163395.3.3326.peg

15. chorismate mutase, EC 5.4.99.5
   chorismate -> Prephenate  (cytoplasm)
   Genes: 1163395.3.1780_10_13.peg

16. L-arogenate:2-oxoglutarate aminotransferase, EC 2.6.1.57
   L-Arogenate + Oxaloacetate <-> L-aspartate + Prephenate  (cytoplasm)
   Genes: 1163395.3.1794_16.peg or 1163395.3.2463_19.peg or 1163395.3.2878_21.peg or 1163395.3.3056_21.peg or 1163395.3.4617_20.peg or 1163395.3.5687_21.peg or 1163395.3.772_21.peg

17. prephenate dehydratase, EC 4.2.1.51
   H+ + Prephenate -> CO2 + H2O + keto-phenylpyruvate  (cytoplasm)
   Genes: 1163395.3.1457_13_12.peg or 1163395.3.1780_10_13.peg

18. 3,4-dihydroxy-L-phenylalanine:oxygen oxidoreductase (deaminating)
   2 L-dopa <-> 2 3-(4-hydroxyphenyl)pyruvate + 2 Ammonium  (cytoplasm)
   Genes: WP_031667787.1

19. 2-hydroxy-6-ketonona-2,4-dienedioic acid hydrolase, EC 3.7.1.-
   H2O + 2-Hydroxy-6-oxonona-2,4-diene-1,9-dioate -> H+ + 2-Oxopent-4-enoate + Succinate  (cytoplasm)
   Genes: P998_RS13450

20. 2-hydroxy-6-ketononotrienedioate hydrolase, EC 3.7.1.14
   H2O + 2-hydroxy-6-ketononatrienedioate -> Fumarate + H+ + 2-Oxopent-4-enoate  (cytoplasm)
   Genes: P998_RS13450

21. Phenylacetaldehyde:NAD+ Oxidoreductase Phenylalanine Metabolism Styrene Degradation, EC 1.2.1.5
   H2O + NAD+ + phenylacetaldehyde -> 2 H+ + NADH + phenylacetate  (cytoplasm)
   Genes: P998_RS07635

Subsystem: Phenylalanine metabolism